Nicotinate and nicotinamide metabolism in Lactobacillus gasseri
Subsystem of Lactobacillus gasseri strain PSS7772D (Tjmoutinho/Lactobacillus), a genome-scale metabolic model of Lactobacillus gasseri. It holds 10 reactions and 9 genes.
The model file names no subsystems; reactions are grouped by the subsystem or pathway that their identifiers have in BiGG, VMH, KEGG or MetaCyc, so a group may be only a fragment of its pathway.

- H2O + Nicotinamide -> NH3 + Niacin in the cytosol. Nicotinamide amidohydrolase (EC 3.5.1.19, 3.5.1.4), encoded by 1596__SBML_DOT$SBML_DOT__peg_._1089 or 1596__SBML_DOT$SBML_DOT__peg_._1090.
- PPi + Nicotinate ribonucleotide <-> PRPP + Niacin in the cytosol. Nicotinate D-ribonucleotide:diphosphate phosphoribosyltransferase (EC 2.4.2.11), encoded by 1596__SBML_DOT$SBML_DOT__peg_._1803.
- H+ + PRPP + Quinolinate -> CO2 + PPi + Nicotinate ribonucleotide in the cytosol. Nicotinate-nucleotide:pyrophosphate phosphoribosyltransferase (carboxylating) (EC 2.4.2.19), encoded by 1596__SBML_DOT$SBML_DOT__peg_._146.
- H2O + Nicotinate ribonucleotide -> Phosphate + Nicotinate D-ribonucleoside in the cytosol. Nicotinate D-ribonucleotide phosphohydrolase (EC 3.1.3.5), encoded by 1596__SBML_DOT$SBML_DOT__peg_._1071.
- ATP + Nicotinate ribonucleotide <-> PPi + Deamido-NAD in the cytosol. ATP:nicotinamide-nucleotide adenylyltransferase (EC 2.7.7.1, 2.7.7.18), encoded by 1596__SBML_DOT$SBML_DOT__peg_._841 or 1596__SBML_DOT$SBML_DOT__peg_._841.
- ATP + NH3 + Deamido-NAD -> NAD + PPi + AMP + 2 H+ in the cytosol. deamido-NAD+:ammonia ligase (AMP-forming) (EC 6.3.1.5, 6.3.5.1), encoded by 1596__SBML_DOT$SBML_DOT__peg_._1804.
- ATP + NAD <-> NADP + ADP + H+ in the cytosol. ATP:NAD+ 2'-phosphotransferase (EC 2.7.1.23), encoded by 1596__SBML_DOT$SBML_DOT__peg_._437.
- H2O + Nicotinamide ribonucleotide -> Phosphate + N-Ribosylnicotinamide in the cytosol. Nicotinamide ribonucleotide phosphohydrolase (EC 3.1.3.5), encoded by 1596__SBML_DOT$SBML_DOT__peg_._1071.
- ATP + N-Ribosylnicotinamide <-> ADP + H+ + Nicotinamide ribonucleotide in the cytosol. ATP:N-ribosylnicotinamide 5'-phosphotransferase (EC 2.7.1.22), encoded by 1596__SBML_DOT$SBML_DOT__peg_._110.
- ATP + Nicotinamide ribonucleotide <-> NAD + PPi in the cytosol. ATP:nicotinamide-nucleotide adenylyltransferase (EC 2.7.7.1, 2.7.7.18), encoded by 1596__SBML_DOT$SBML_DOT__peg_._841.

Genes: 1596__SBML_DOT$SBML_DOT__peg_._1071, 1596__SBML_DOT$SBML_DOT__peg_._146, 1596__SBML_DOT$SBML_DOT__peg_._1089, 1596__SBML_DOT$SBML_DOT__peg_._1090, 1596__SBML_DOT$SBML_DOT__peg_._841, 1596__SBML_DOT$SBML_DOT__peg_._1803, 1596__SBML_DOT$SBML_DOT__peg_._110, 1596__SBML_DOT$SBML_DOT__peg_._437, 1596__SBML_DOT$SBML_DOT__peg_._1804